2-Oxocarboxylic acid metabolism - Alicyclobacillus cycloheptanicus
KEGG pathway acyc01210
Organism: Alicyclobacillus cycloheptanicus (Prokaryotes > Bacteria > Bacilli > Alicyclobacillus)
The steps and any description are KEGG's general ones. This genome's genes are matched to them by orthology.
Class: Pathway map

2-Oxocarboxylic acids, also called 2-oxo acids and alpha-keto acids, are the most elementary set of metabolites that includes pyruvate (2-oxopropanoate), 2-oxobutanoate, oxaloacetate (2-oxosuccinate) and 2-oxoglutarate. This diagram illustrates the architecture of chain extension and modification reaction modules for 2-oxocarboxylic acids. The chain extension module RM001 is a tricarboxylic pathway where acetyl-CoA derived carbon is used to extend the chain length by one. The chain modification modules RM002 (including RM032) and RM033, together with a reductive amination step (RC00006 or RC00036), generate basic and branched-chain amino acids, respectively. The modification module RM030 is used in the biosynthesis of glucosinolates, a class of plant secondary metabolites, for conversion to oxime followed by addition of thio-glucose moiety. Furthermore, the chain extension from 2-oxoadipate to 2-oxosuberate is followed by coenzyme B biosynthesis in methonogenic archaea.

Valine/isoleucine biosynthesis, pyruvate => valine / 2-oxobutanoate => isoleucine (module M00019, complete in this genome):
(1) Pyruvate => (S)-2-Acetolactate. (S)-2-Acetolactate + CO2 <=> 2 Pyruvate (R00226, EC 2.2.1.6). Catalysed by acetolactate synthase I/II/III large subunit: ilvB (JI721_02265), JI721_07260; acetolactate synthase I/III small subunit: ilvN (JI721_02260).
(2) (S)-2-Acetolactate <=> 3-Hydroxy-3-methyl-2-oxobutanoic acid (R05071, EC 1.1.1.86). Catalysed by ketol-acid reductoisomerase: ilvC (JI721_02255).
(3) 3-Hydroxy-3-methyl-2-oxobutanoic acid => (R)-2,3-Dihydroxy-3-methylbutanoate. (R)-2,3-Dihydroxy-3-methylbutanoate + NADP+ <=> 3-Hydroxy-3-methyl-2-oxobutanoic acid + NADPH + H+ (R04440, EC 1.1.1.86). Catalysed by ketol-acid reductoisomerase: ilvC.
* Alternative to steps 2-3: (S)-2-Acetolactate => (R)-2,3-Dihydroxy-3-methylbutanoate. (R)-2,3-Dihydroxy-3-methylbutanoate + NADP+ <=> (S)-2-Acetolactate + NADPH + H+ (R04439, EC 1.1.1.86). Catalysed by ketol-acid reductoisomerase: ilvC.
(4) (R)-2,3-Dihydroxy-3-methylbutanoate => 3-Methyl-2-oxobutanoic acid. (R)-2,3-Dihydroxy-3-methylbutanoate <=> 3-Methyl-2-oxobutanoic acid + H2O (R04441, EC 4.2.1.9). Catalysed by dihydroxy-acid dehydratase: JI721_01540, ilvD (JI721_02270).
(5) 3-Methyl-2-oxobutanoic acid <=> L-Valine. L-Valine + 2-Oxoglutarate <=> 3-Methyl-2-oxobutanoic acid + L-Glutamate (R01214, EC 2.6.1.42). Catalysed by branched-chain amino acid aminotransferase: ilvE (JI721_02275).
(6) New starting compound: 2-Oxobutanoate => (S)-2-Aceto-2-hydroxybutanoate. Pyruvate + 2-Oxobutanoate <=> (S)-2-Aceto-2-hydroxybutanoate + CO2 (R08648, EC 2.2.1.6). Catalysed by acetolactate synthase I/II/III large subunit: ilvB, JI721_07260; acetolactate synthase I/III small subunit: ilvN.
(7) (S)-2-Aceto-2-hydroxybutanoate <=> (R)-3-Hydroxy-3-methyl-2-oxopentanoate (R05069, EC 1.1.1.86). Catalysed by ketol-acid reductoisomerase: ilvC.
(8) (R)-3-Hydroxy-3-methyl-2-oxopentanoate => (R)-2,3-Dihydroxy-3-methylpentanoate. (R)-2,3-Dihydroxy-3-methylpentanoate + NADP+ <=> (R)-3-Hydroxy-3-methyl-2-oxopentanoate + NADPH + H+ (R05068, EC 1.1.1.86). Catalysed by ketol-acid reductoisomerase: ilvC.
(9) (R)-2,3-Dihydroxy-3-methylpentanoate => (S)-3-Methyl-2-oxopentanoic acid. (R)-2,3-Dihydroxy-3-methylpentanoate <=> (S)-3-Methyl-2-oxopentanoic acid + H2O (R05070, EC 4.2.1.9). Catalysed by dihydroxy-acid dehydratase: JI721_01540, ilvD.
(10) (S)-3-Methyl-2-oxopentanoic acid <=> L-Isoleucine. L-Isoleucine + 2-Oxoglutarate <=> (S)-3-Methyl-2-oxopentanoic acid + L-Glutamate (R02199, EC 2.6.1.42). Catalysed by branched-chain amino acid aminotransferase: ilvE.

Citrate cycle, first carbon oxidation, oxaloacetate => 2-oxoglutarate (module M00010, complete in this genome):
(1) Oxaloacetate + Acetyl-CoA => Citrate. Citrate + CoA <=> Acetyl-CoA + H2O + Oxaloacetate (R00351, EC 2.3.3.1, 2.3.3.5). Catalysed by citrate synthase: JI721_07190, JI721_11825.
(2) Citrate => Isocitrate. Citrate <=> cis-Aconitate + H2O (R01325, EC 4.2.1.3). Catalysed by aconitate hydratase: acnA (JI721_09755), JI721_16970. Then: Isocitrate <=> cis-Aconitate + H2O (R01900, EC 4.2.1.3). Catalysed by aconitate hydratase: acnA, JI721_16970. Alternatively: Citrate <=> Isocitrate (R01324, EC 4.2.1.3). Catalysed by aconitate hydratase: acnA, JI721_16970.
(3) Isocitrate => 2-Oxoglutarate. Isocitrate + NADP+ <=> Oxalosuccinate + NADPH + H+ (R01899, EC 1.1.1.42). Catalysed by isocitrate dehydrogenase: icd (JI721_03260). Then: Oxalosuccinate <=> 2-Oxoglutarate + CO2 (R00268, EC 1.1.1.42). Catalysed by isocitrate dehydrogenase: icd. Alternatively: Isocitrate + NADP+ <=> 2-Oxoglutarate + CO2 + NADPH + H+ (R00267, EC 1.1.1.42). Catalysed by isocitrate dehydrogenase: icd. Alternatively: Isocitrate + NAD+ <=> 2-Oxoglutarate + CO2 + NADH + H+ (R00709, EC 1.1.1.41). Catalysed by isocitrate dehydrogenase (NAD+): JI721_08725.

Ornithine biosynthesis, glutamate => ornithine (module M00028, complete in this genome):
(1) L-Glutamate => N-Acetyl-L-glutamate. Acetyl-CoA + L-Glutamate <=> CoA + N-Acetyl-L-glutamate (R00259, EC 2.3.1.1). Catalysed by amino-acid N-acetyltransferase: JI721_01715; glutamate N-acetyltransferase / amino-acid N-acetyltransferase: argJ (JI721_04415).
(2) N-Acetyl-L-glutamate => N-Acetyl-L-glutamate 5-phosphate. ATP + N-Acetyl-L-glutamate <=> ADP + N-Acetyl-L-glutamate 5-phosphate (R02649, EC 2.7.2.8). Catalysed by acetylglutamate kinase: argB (JI721_01730).
(3) N-Acetyl-L-glutamate 5-phosphate => N-Acetyl-L-glutamate 5-semialdehyde. N-Acetyl-L-glutamate 5-semialdehyde + Orthophosphate + NADP+ <=> N-Acetyl-L-glutamate 5-phosphate + NADPH + H+ (R03443, EC 1.2.1.38). Catalysed by N-acetyl-gamma-glutamyl-phosphate reductase: argC (JI721_01735).
(4) N-Acetyl-L-glutamate 5-semialdehyde => N-Acetylornithine. N-Acetylornithine + 2-Oxoglutarate <=> N-Acetyl-L-glutamate 5-semialdehyde + L-Glutamate (R02283, EC 2.6.1.11). Catalysed by acetylornithine/N-succinyldiaminopimelate aminotransferase: JI721_01725.
(5) N-Acetylornithine => L-Ornithine. N-Acetylornithine + L-Glutamate <=> L-Ornithine + N-Acetyl-L-glutamate (R02282, EC 2.3.1.35). Catalysed by glutamate N-acetyltransferase / amino-acid N-acetyltransferase: argJ.

Leucine biosynthesis, 2-oxoisovalerate => 2-oxoisocaproate (module M00432, complete in this genome):
(1) 3-Methyl-2-oxobutanoic acid + Acetyl-CoA => alpha-Isopropylmalate. alpha-Isopropylmalate + CoA <=> Acetyl-CoA + 3-Methyl-2-oxobutanoic acid + H2O (R01213, EC 2.3.3.13). Catalysed by 2-isopropylmalate synthase: JI721_02250, JI721_14170.
(2) alpha-Isopropylmalate => (2R,3S)-3-Isopropylmalate. alpha-Isopropylmalate <=> 2-Isopropylmaleate + H2O (R03968, EC 4.2.1.33). Catalysed by 3-isopropylmalate/(R)-2-methylmalate dehydratase large subunit: leuC (JI721_02240), JI721_05070; 3-isopropylmalate/(R)-2-methylmalate dehydratase small subunit: leuD (JI721_02235), JI721_05065. Then: (2R,3S)-3-Isopropylmalate <=> 2-Isopropylmaleate + H2O (R04001, EC 4.2.1.33). Catalysed by 3-isopropylmalate/(R)-2-methylmalate dehydratase large subunit: leuC, JI721_05070; 3-isopropylmalate/(R)-2-methylmalate dehydratase small subunit: leuD, JI721_05065.
(3) (2R,3S)-3-Isopropylmalate => 4-Methyl-2-oxopentanoate. (2R,3S)-3-Isopropylmalate + NAD+ <=> (2S)-2-Isopropyl-3-oxosuccinate + NADH + H+ (R04426, EC 1.1.1.85). Catalysed by 3-isopropylmalate dehydrogenase: leuB (JI721_02245). Then: 4-Methyl-2-oxopentanoate + CO2 <=> (2S)-2-Isopropyl-3-oxosuccinate (R01652). Non-enzymatic.

Ectoine biosynthesis, aspartate => ectoine (module M00033, complete in this genome):
(1) L-Aspartate => 4-Phospho-L-aspartate. ATP + L-Aspartate <=> ADP + 4-Phospho-L-aspartate (R00480, EC 2.7.2.4). Catalysed by aspartate kinase: dapG (JI721_00150), JI721_01690, JI721_03700.
(2) 4-Phospho-L-aspartate => L-Aspartate 4-semialdehyde. L-Aspartate 4-semialdehyde + Orthophosphate + NADP+ <=> 4-Phospho-L-aspartate + NADPH + H+ (R02291, EC 1.2.1.11). Catalysed by aspartate-semialdehyde dehydrogenase: asd (JI721_00155).
(3) L-Aspartate 4-semialdehyde => L-2,4-Diaminobutanoate. L-Glutamate + L-Aspartate 4-semialdehyde <=> 2-Oxoglutarate + L-2,4-Diaminobutanoate (R06977, EC 2.6.1.76). Catalysed by diaminobutyrate-2-oxoglutarate transaminase: ectB (JI721_03715).
(4) L-2,4-Diaminobutanoate => N(gamma)-Acetyldiaminobutyrate. L-2,4-Diaminobutanoate + Acetyl-CoA <=> N(gamma)-Acetyldiaminobutyrate + CoA (R06978, EC 2.3.1.178). Catalysed by L-2,4-diaminobutyric acid acetyltransferase: ectA (JI721_03720).
(5) N(gamma)-Acetyldiaminobutyrate => Ectoine. N(gamma)-Acetyldiaminobutyrate <=> H2O + Ectoine (R06979, EC 4.2.1.108). Catalysed by L-ectoine synthase: JI721_03710.

Isoleucine biosynthesis, pyruvate => 2-oxobutanoate (module M00535, partly present):
(1) Pyruvate => (R)-2-Methylmalate. Reaction R07399. No gene is listed for this step.
(2) (R)-2-Methylmalate => 2-Methylmaleate. (R)-2-Methylmalate <=> 2-Methylmaleate + H2O (R03896, EC 4.2.1.35). Catalysed by 3-isopropylmalate/(R)-2-methylmalate dehydratase large subunit: leuC, JI721_05070; 3-isopropylmalate/(R)-2-methylmalate dehydratase small subunit: leuD, JI721_05065.
(3) 2-Methylmaleate => D-erythro-3-Methylmalate. 2-Methylmaleate + H2O <=> D-erythro-3-Methylmalate (R03898, EC 4.2.1.35). Catalysed by 3-isopropylmalate/(R)-2-methylmalate dehydratase large subunit: leuC, JI721_05070; 3-isopropylmalate/(R)-2-methylmalate dehydratase small subunit: leuD, JI721_05065.
(4) D-erythro-3-Methylmalate => 2-Oxobutanoate. 2-Oxobutanoate + CO2 + NADH + H+ <=> D-erythro-3-Methylmalate + NAD+ (R00994, EC 1.1.1.85). Catalysed by 3-isopropylmalate dehydrogenase: leuB.

Further reactions:
* Links 2-Oxoglutarate + L-Phenylalanine and L-Glutamate + Phenylpyruvate. L-Phenylalanine + 2-Oxoglutarate <=> Phenylpyruvate + L-Glutamate (R00694, EC 2.6.1.1). Catalysed by aspartate aminotransferase: JI721_05950.
* Links 2-Oxoglutarate + L-Tyrosine and L-Glutamate + 3-(4-Hydroxyphenyl)pyruvate. L-Tyrosine + 2-Oxoglutarate <=> 3-(4-Hydroxyphenyl)pyruvate + L-Glutamate (R00734, EC 2.6.1.1). Catalysed by aspartate aminotransferase: JI721_05950.
* 2-Oxoglutarate => Succinyl-CoA. 2 Reduced ferredoxin + Succinyl-CoA + CO2 + 2 H+ <=> 2 Oxidized ferredoxin + 2-Oxoglutarate + CoA (R01197, EC 1.2.7.11, 1.2.7.3). Catalysed by 2-oxoglutarate/2-oxoacid ferredoxin oxidoreductase subunit alpha: JI721_01990, JI721_02005, JI721_10375; 2-oxoglutarate/2-oxoacid ferredoxin oxidoreductase subunit beta: JI721_01985, JI721_02010, JI721_10385.
* 2-Oxoglutarate => Succinyl-CoA. 2-Oxoglutarate + CoA + NAD+ <=> Succinyl-CoA + CO2 + NADH + H+ (R08549, EC 1.2.1.105). Catalysed by 2-oxoglutarate dehydrogenase E1 component: JI721_01265; dihydrolipoyl dehydrogenase: lpdA (JI721_08755), lpdA (JI721_15845); 2-oxoglutarate dehydrogenase E2 component (dihydrolipoamide succinyltransferase): odhB (JI721_01260).
* 2-Oxoadipate => Glutaryl-CoA. 2-Oxoadipate + CoA + NAD+ <=> Glutaryl-CoA + CO2 + NADH + H+ (R01933, EC 1.2.1.-). Catalysed by dihydrolipoyl dehydrogenase: lpdA; 2-oxoglutarate dehydrogenase E2 component (dihydrolipoamide succinyltransferase): odhB.
* Pyruvate => Acetyl-CoA. Pyruvate + CoA + NAD+ <=> Acetyl-CoA + CO2 + NADH + H+ (R00209, EC 1.2.1.104). Catalysed by pyruvate dehydrogenase E1 component subunit alpha: pdhA (JI721_03525), pdhA (JI721_08770); pyruvate dehydrogenase E1 component subunit beta: JI721_03520, JI721_08765; dihydrolipoyl dehydrogenase: lpdA; pyruvate dehydrogenase E2 component (dihydrolipoyllysine-residue acetyltransferase): JI721_03515, JI721_04670, JI721_08760.
* Pyruvate => Acetyl-CoA. 2 Reduced ferredoxin + Acetyl-CoA + CO2 + 2 H+ <=> 2 Oxidized ferredoxin + Pyruvate + CoA (R01196, EC 1.2.7.11). Catalysed by 2-oxoglutarate/2-oxoacid ferredoxin oxidoreductase subunit alpha: JI721_01990, JI721_02005, JI721_10375; 2-oxoglutarate/2-oxoacid ferredoxin oxidoreductase subunit beta: JI721_01985, JI721_02010, JI721_10385.
* 3-Methyl-2-oxobutanoic acid => 2-Methylpropanoyl-CoA. 3-Methyl-2-oxobutanoic acid + CoA + NAD+ <=> 2-Methylpropanoyl-CoA + CO2 + NADH + H+ (R01210, EC 1.2.1.25). Catalysed by 2-oxoisovalerate dehydrogenase E1 component subunit alpha: JI721_15850; 2-oxoisovalerate dehydrogenase E1 component subunit beta: JI721_15855; dihydrolipoyl dehydrogenase: lpdA; 2-oxoisovalerate dehydrogenase E2 component (dihydrolipoyl transacylase): JI721_15860.
* 2-Oxobutanoate <=> (S)-2-Aminobutanoate. (S)-2-Aminobutanoate + 2-Oxoglutarate <=> 2-Oxobutanoate + L-Glutamate (R10991, EC 2.6.1.42). Catalysed by branched-chain amino acid aminotransferase: ilvE.
* (S)-3-Methyl-2-oxopentanoic acid => (S)-2-Methylbutanoyl-CoA. (S)-3-Methyl-2-oxopentanoic acid + CoA + NAD+ <=> (S)-2-Methylbutanoyl-CoA + CO2 + NADH + H+ (R03171, EC 1.2.1.25). Catalysed by 2-oxoisovalerate dehydrogenase E1 component subunit alpha: JI721_15850; 2-oxoisovalerate dehydrogenase E1 component subunit beta: JI721_15855; dihydrolipoyl dehydrogenase: lpdA; 2-oxoisovalerate dehydrogenase E2 component (dihydrolipoyl transacylase): JI721_15860.
* Oxaloacetate <=> L-Aspartate. L-Aspartate + 2-Oxoglutarate <=> Oxaloacetate + L-Glutamate (R00355, EC 2.6.1.1). Catalysed by aspartate aminotransferase: JI721_05950.
* alpha-Isopropylmalate => (2R,3S)-3-Isopropylmalate. (2R,3S)-3-Isopropylmalate <=> alpha-Isopropylmalate (R10170, EC 4.2.1.33). Catalysed by 3-isopropylmalate/(R)-2-methylmalate dehydratase large subunit: leuC, JI721_05070; 3-isopropylmalate/(R)-2-methylmalate dehydratase small subunit: leuD, JI721_05065.
* (2R,3S)-3-Isopropylmalate => 4-Methyl-2-oxopentanoate. (2R,3S)-3-Isopropylmalate + NAD+ <=> 4-Methyl-2-oxopentanoate + CO2 + NADH + H+ (R10052, EC 1.1.1.85). Catalysed by 3-isopropylmalate dehydrogenase: leuB.
* 4-Methyl-2-oxopentanoate <=> L-Leucine. L-Leucine + 2-Oxoglutarate <=> 4-Methyl-2-oxopentanoate + L-Glutamate (R01090, EC 2.6.1.42). Catalysed by branched-chain amino acid aminotransferase: ilvE.
* 4-Methyl-2-oxopentanoate => 3-Methylbutanoyl-CoA. 4-Methyl-2-oxopentanoate + CoA + NAD+ <=> 3-Methylbutanoyl-CoA + CO2 + NADH + H+ (R01651, EC 1.2.1.25). Catalysed by 2-oxoisovalerate dehydrogenase E1 component subunit alpha: JI721_15850; 2-oxoisovalerate dehydrogenase E1 component subunit beta: JI721_15855; dihydrolipoyl dehydrogenase: lpdA; 2-oxoisovalerate dehydrogenase E2 component (dihydrolipoyl transacylase): JI721_15860.
* 2-(2'-Methylthio)ethylmalic acid <=> 3-(2'-Methylthio)ethylmalic acid (R08620, EC 4.2.1.170). Catalysed by 3-isopropylmalate/(R)-2-methylmalate dehydratase large subunit: leuC, JI721_05070.
* Links 2-Oxo-5-methylthiopentanoic acid and Homomethionine. 2-Oxo-5-methylthiopentanoic acid + L-Amino acid <=> Homomethionine + 2-Oxo acid (R08622, EC 2.6.1.-). Catalysed by branched-chain amino acid aminotransferase: ilvE.
* 2-(3'-Methylthio)propylmalic acid <=> 3-(3'-Methylthio)propylmalic acid (R08624, EC 4.2.1.170). Catalysed by 3-isopropylmalate/(R)-2-methylmalate dehydratase large subunit: leuC, JI721_05070.
* Links 2-Oxo-6-methylthiohexanoic acid and Dihomomethionine. 2-Oxo-6-methylthiohexanoic acid + L-Amino acid <=> Dihomomethionine + 2-Oxo acid (R08626, EC 2.6.1.-). Catalysed by branched-chain amino acid aminotransferase: ilvE.
* 2-(4'-Methylthio)butylmalic acid <=> 3-(4'-Methylthio)butylmalic acid (R08628, EC 4.2.1.170). Catalysed by 3-isopropylmalate/(R)-2-methylmalate dehydratase large subunit: leuC, JI721_05070.
* 2-(5'-Methylthio)pentylmalic acid <=> 3-(5'-Methylthio)pentylmalic acid (R08634, EC 4.2.1.170). Catalysed by 3-isopropylmalate/(R)-2-methylmalate dehydratase large subunit: leuC, JI721_05070.
* 2-(6'-Methylthio)hexylmalic acid <=> 3-(6'-Methylthio)hexylmalic acid (R08641, EC 4.2.1.170). Catalysed by 3-isopropylmalate/(R)-2-methylmalate dehydratase large subunit: leuC, JI721_05070.
* 2-(7'-Methylthio)heptylmalic acid <=> 3-(7'-Methylthio)heptylmalic acid (R08645, EC 4.2.1.170). Catalysed by 3-isopropylmalate/(R)-2-methylmalate dehydratase large subunit: leuC, JI721_05070.

Modules complete in this genome:
* Valine/isoleucine biosynthesis, pyruvate => valine / 2-oxobutanoate => isoleucine (M00019)
* Ornithine biosynthesis, glutamate => ornithine (M00028)
* Ectoine biosynthesis, aspartate => ectoine (M00033)
* Citrate cycle, first carbon oxidation, oxaloacetate => 2-oxoglutarate (M00010)
* Citrate cycle, second carbon oxidation, 2-oxoglutarate => oxaloacetate (M00011)
* Leucine biosynthesis, 2-oxoisovalerate => 2-oxoisocaproate (M00432)
* Pyruvate oxidation, pyruvate => acetyl-CoA (M00307)
